Diacylglycerol kinase, epsilon 64kDa (gene DGKE, UniProt A1L4Q0, HMDBP09416, locus 17q22); also called SubName: cDNA FLJ75840, highly similar to Homo sapiens diacylglycerol kinase, epsilon 64kDa (DGKE), mRNA (part 11 of 11)

Organism: Homo sapiens

Associated metabolites:
PA(i-15:0/22:6(4Z,8Z,10Z,13Z,16Z,19Z)-OH(7)); PA(i-15:0/22:6(5Z,7Z,10Z,13Z,16Z,19Z)-OH(4)); PA(i-15:0/22:6(5Z,8E,10Z,13Z,15E,19Z)-2OH(7S, 17S)); PA(i-15:0/5-iso PGF2VI); PA(i-15:0/6 keto-PGF1alpha); PA(i-15:0/LTE4); PA(i-15:0/PGD1); PA(i-15:0/PGD2); PA(i-15:0/PGE1); PA(i-15:0/PGE2); PA(i-15:0/PGF1alpha); PA(i-15:0/PGF2alpha); PA(i-15:0/PGJ2); PA(i-15:0/TXB2); PA(i-16:0/18:1(12Z)-2OH(9,10)); PA(i-16:0/18:1(12Z)-O(9S,10R)); PA(i-16:0/18:1(9Z)-O(12,13)); PA(i-16:0/18:2(10E,12Z)+=O(9)); PA(i-16:0/18:2(9Z,11E)+=O(13)); PA(i-16:0/18:3(10,12,15)-OH(9)); PA(i-16:0/18:3(9,11,15)-OH(13)); PA(i-16:0/20:3(5Z,11Z,14Z)-O(8,9)); PA(i-16:0/20:3(5Z,8Z,11Z)-O(14R,15S)); PA(i-16:0/20:3(5Z,8Z,14Z)-O(11S,12R)); PA(i-16:0/20:3(6,8,11)-OH(5)); PA(i-16:0/20:3(8Z,11Z,14Z)-2OH(5,6)); PA(i-16:0/20:3(8Z,11Z,14Z)-O(5,6)); PA(i-16:0/20:4(5E,8Z,12Z,14Z)-OH(11R)); PA(i-16:0/20:4(5Z,7E,11Z,14Z)-OH(9)); PA(i-16:0/20:4(5Z,8Z,10E,14Z)-OH(12S)); PA(i-16:0/20:4(5Z,8Z,11Z,13E)+=O(15)); PA(i-16:0/20:4(5Z,8Z,11Z,13E)-OH(15S)); PA(i-16:0/20:4(5Z,8Z,11Z,14Z)-OH(16R)); PA(i-16:0/20:4(5Z,8Z,11Z,14Z)-OH(17)); PA(i-16:0/20:4(5Z,8Z,11Z,14Z)-OH(18R)); PA(i-16:0/20:4(5Z,8Z,11Z,14Z)-OH(19S)); PA(i-16:0/20:4(5Z,8Z,11Z,14Z)-OH(20)); PA(i-16:0/20:4(6E,8Z,11Z,13E)-2OH(5S,15S)); PA(i-16:0/20:4(6E,8Z,11Z,14Z)+=O(5)); PA(i-16:0/20:4(6E,8Z,11Z,14Z)-OH(5S)); PA(i-16:0/20:4(6Z,8E,10E,14Z)-2OH(5S,12R)); PA(i-16:0/20:4(7E,9E,11Z,13E)-3OH(5S,6R,15S)); PA(i-16:0/20:4(8Z,11Z,14Z,17Z)-2OH(5S,6R)); PA(i-16:0/20:5(5Z,8Z,10E,14Z,17Z)-OH(12)); PA(i-16:0/20:5(5Z,8Z,11Z,14Z,16E)-OH(18)); PA(i-16:0/20:5(5Z,8Z,11Z,14Z,16E)-OH(18R)); PA(i-16:0/20:5(6E,8Z,11Z,14Z,17Z)-OH(5)); PA(i-16:0/20:5(7Z,9Z,11E,13E,17Z)-3OH(5,6,15)); PA(i-16:0/22:5(4Z,7Z,10Z,13Z,19Z)-O(16,17)); PA(i-16:0/22:6(4Z,7Z,10Z,12E,16Z,19Z)-OH(14)); PA(i-16:0/22:6(4Z,7Z,10Z,13E,15E,19Z)-OH(17)); PA(i-16:0/22:6(4Z,7Z,11E,13Z,15E,19Z)-2OH(10S,17)); PA(i-16:0/22:6(4Z,8Z,10Z,13Z,16Z,19Z)-OH(7)); PA(i-16:0/22:6(5Z,7Z,10Z,13Z,16Z,19Z)-OH(4)); PA(i-16:0/22:6(5Z,8E,10Z,13Z,15E,19Z)-2OH(7S, 17S)); PA(i-16:0/5-iso PGF2VI); PA(i-16:0/6 keto-PGF1alpha); PA(i-16:0/LTE4); PA(i-16:0/PGD1); PA(i-16:0/PGD2); PA(i-16:0/PGE1); PA(i-16:0/PGE2); PA(i-16:0/PGF1alpha); PA(i-16:0/PGF2alpha); PA(i-16:0/PGJ2); PA(i-16:0/TXB2); PA(i-17:0/18:1(12Z)-2OH(9,10)); PA(i-17:0/18:1(12Z)-O(9S,10R)); PA(i-17:0/18:1(9Z)-O(12,13)); PA(i-17:0/18:2(10E,12Z)+=O(9)); PA(i-17:0/18:2(9Z,11E)+=O(13)); PA(i-17:0/18:3(10,12,15)-OH(9)); PA(i-17:0/18:3(9,11,15)-OH(13)); PA(i-17:0/20:3(5Z,11Z,14Z)-O(8,9)); PA(i-17:0/20:3(5Z,8Z,11Z)-O(14R,15S)); PA(i-17:0/20:3(5Z,8Z,14Z)-O(11S,12R)); PA(i-17:0/20:3(6,8,11)-OH(5)); PA(i-17:0/20:3(8Z,11Z,14Z)-2OH(5,6)); PA(i-17:0/20:3(8Z,11Z,14Z)-O(5,6)); PA(i-17:0/20:4(5E,8Z,12Z,14Z)-OH(11R)); PA(i-17:0/20:4(5Z,7E,11Z,14Z)-OH(9)); PA(i-17:0/20:4(5Z,8Z,10E,14Z)-OH(12S)); PA(i-17:0/20:4(5Z,8Z,11Z,13E)+=O(15)); PA(i-17:0/20:4(5Z,8Z,11Z,13E)-OH(15S)); PA(i-17:0/20:4(5Z,8Z,11Z,14Z)-OH(16R)); PA(i-17:0/20:4(5Z,8Z,11Z,14Z)-OH(17)); PA(i-17:0/20:4(5Z,8Z,11Z,14Z)-OH(18R)); PA(i-17:0/20:4(5Z,8Z,11Z,14Z)-OH(19S)); PA(i-17:0/20:4(5Z,8Z,11Z,14Z)-OH(20)); PA(i-17:0/20:4(6E,8Z,11Z,13E)-2OH(5S,15S)); PA(i-17:0/20:4(6E,8Z,11Z,14Z)+=O(5)); PA(i-17:0/20:4(6E,8Z,11Z,14Z)-OH(5S)); PA(i-17:0/20:4(6Z,8E,10E,14Z)-2OH(5S,12R)); PA(i-17:0/20:4(7E,9E,11Z,13E)-3OH(5S,6R,15S)); PA(i-17:0/20:4(8Z,11Z,14Z,17Z)-2OH(5S,6R)); PA(i-17:0/20:5(5Z,8Z,10E,14Z,17Z)-OH(12)); PA(i-17:0/20:5(5Z,8Z,11Z,14Z,16E)-OH(18)); PA(i-17:0/20:5(5Z,8Z,11Z,14Z,16E)-OH(18R)); PA(i-17:0/20:5(6E,8Z,11Z,14Z,17Z)-OH(5)); PA(i-17:0/20:5(7Z,9Z,11E,13E,17Z)-3OH(5,6,15)); PA(i-17:0/22:5(4Z,7Z,10Z,13Z,19Z)-O(16,17)); PA(i-17:0/22:6(4Z,7Z,10Z,12E,16Z,19Z)-OH(14)); PA(i-17:0/22:6(4Z,7Z,10Z,13E,15E,19Z)-OH(17)); PA(i-17:0/22:6(4Z,7Z,11E,13Z,15E,19Z)-2OH(10S,17)); PA(i-17:0/22:6(5Z,7Z,10Z,13Z,16Z,19Z)-OH(4)); PA(i-17:0/22:6(5Z,8E,10Z,13Z,15E,19Z)-2OH(7S, 17S)); PA(i-17:0/5-iso PGF2VI); PA(i-17:0/6 keto-PGF1alpha); PA(i-17:0/LTE4); PA(i-17:0/PGD1); PA(i-17:0/PGD2); PA(i-17:0/PGE1); PA(i-17:0/PGE2); PA(i-17:0/PGF1alpha); PA(i-17:0/PGF2alpha); PA(i-17:0/PGJ2); PA(i-17:0/TXB2); PA(i-18:0/18:1(12Z)-2OH(9,10)); PA(i-18:0/18:1(12Z)-O(9S,10R)); PA(i-18:0/18:1(9Z)-O(12,13)); PA(i-18:0/18:2(10E,12Z)+=O(9)); PA(i-18:0/18:2(9Z,11E)+=O(13)); PA(i-18:0/18:3(10,12,15)-OH(9)); PA(i-18:0/18:3(9,11,15)-OH(13)); PA(i-18:0/20:3(5Z,11Z,14Z)-O(8,9)); PA(i-18:0/20:3(5Z,8Z,11Z)-O(14R,15S)); PA(i-18:0/20:3(5Z,8Z,14Z)-O(11S,12R)); PA(i-18:0/20:3(6,8,11)-OH(5)); PA(i-18:0/20:3(8Z,11Z,14Z)-2OH(5,6)); PA(i-18:0/20:3(8Z,11Z,14Z)-O(5,6)); PA(i-18:0/20:4(5E,8Z,12Z,14Z)-OH(11R)); PA(i-18:0/20:4(5Z,7E,11Z,14Z)-OH(9)); PA(i-18:0/20:4(5Z,8Z,10E,14Z)-OH(12S)); PA(i-18:0/20:4(5Z,8Z,11Z,13E)+=O(15)); PA(i-18:0/20:4(5Z,8Z,11Z,13E)-OH(15S)); PA(i-18:0/20:4(5Z,8Z,11Z,14Z)-OH(16R)); PA(i-18:0/20:4(5Z,8Z,11Z,14Z)-OH(17)); PA(i-18:0/20:4(5Z,8Z,11Z,14Z)-OH(18R)); PA(i-18:0/20:4(5Z,8Z,11Z,14Z)-OH(19S)); PA(i-18:0/20:4(5Z,8Z,11Z,14Z)-OH(20)); PA(i-18:0/20:4(6E,8Z,11Z,13E)-2OH(5S,15S)); PA(i-18:0/20:4(6E,8Z,11Z,14Z)+=O(5)); PA(i-18:0/20:4(6E,8Z,11Z,14Z)-OH(5S)); PA(i-18:0/20:4(6Z,8E,10E,14Z)-2OH(5S,12R)); PA(i-18:0/20:4(7E,9E,11Z,13E)-3OH(5S,6R,15S)); PA(i-18:0/20:4(8Z,11Z,14Z,17Z)-2OH(5S,6R)); PA(i-18:0/20:5(5Z,8Z,10E,14Z,17Z)-OH(12)); PA(i-18:0/20:5(5Z,8Z,11Z,14Z,16E)-OH(18)); PA(i-18:0/20:5(5Z,8Z,11Z,14Z,16E)-OH(18R)); PA(i-18:0/20:5(6E,8Z,11Z,14Z,17Z)-OH(5)); PA(i-18:0/20:5(7Z,9Z,11E,13E,17Z)-3OH(5,6,15)); PA(i-18:0/22:5(4Z,7Z,10Z,13Z,19Z)-O(16,17)); PA(i-18:0/22:6(4Z,7Z,10Z,12E,16Z,19Z)-OH(14)); PA(i-18:0/22:6(4Z,7Z,10Z,13E,15E,19Z)-OH(17)); PA(i-18:0/22:6(4Z,7Z,11E,13Z,15E,19Z)-2OH(10S,17)); PA(i-18:0/22:6(4Z,8Z,10Z,13Z,16Z,19Z)-OH(7)); PA(i-18:0/22:6(5Z,7Z,10Z,13Z,16Z,19Z)-OH(4)); PA(i-18:0/22:6(5Z,8E,10Z,13Z,15E,19Z)-2OH(7S, 17S)); PA(i-18:0/5-iso PGF2VI); PA(i-18:0/6 keto-PGF1alpha); PA(i-18:0/LTE4); PA(i-18:0/PGD1); PA(i-18:0/PGD2); PA(i-18:0/PGE1); PA(i-18:0/PGE2); PA(i-18:0/PGF1alpha); PA(i-18:0/PGF2alpha); PA(i-18:0/PGJ2); PA(i-18:0/TXB2); PA(i-19:0/18:1(12Z)-2OH(9,10)); PA(i-19:0/18:1(12Z)-O(9S,10R)); PA(i-19:0/18:1(9Z)-O(12,13)); PA(i-19:0/18:2(10E,12Z)+=O(9)); PA(i-19:0/18:2(9Z,11E)+=O(13)); PA(i-19:0/18:3(10,12,15)-OH(9)); PA(i-19:0/18:3(9,11,15)-OH(13)); PA(i-19:0/20:0); PA(i-19:0/20:3(5Z,11Z,14Z)-O(8,9)); PA(i-19:0/20:3(5Z,8Z,11Z)-O(14R,15S)); PA(i-19:0/20:3(5Z,8Z,14Z)-O(11S,12R)); PA(i-19:0/20:3(6,8,11)-OH(5)); PA(i-19:0/20:3(8Z,11Z,14Z)-2OH(5,6)); PA(i-19:0/20:3(8Z,11Z,14Z)-O(5,6)); PA(i-19:0/20:4(5E,8Z,12Z,14Z)-OH(11R)); PA(i-19:0/20:4(5Z,7E,11Z,14Z)-OH(9)); PA(i-19:0/20:4(5Z,8Z,10E,14Z)-OH(12S)); PA(i-19:0/20:4(5Z,8Z,11Z,13E)+=O(15)); PA(i-19:0/20:4(5Z,8Z,11Z,13E)-OH(15S)); PA(i-19:0/20:4(5Z,8Z,11Z,14Z)-OH(16R)); PA(i-19:0/20:4(5Z,8Z,11Z,14Z)-OH(17)); PA(i-19:0/20:4(5Z,8Z,11Z,14Z)-OH(18R)); PA(i-19:0/20:4(5Z,8Z,11Z,14Z)-OH(19S)); PA(i-19:0/20:4(5Z,8Z,11Z,14Z)-OH(20)); PA(i-19:0/20:4(6E,8Z,11Z,13E)-2OH(5S,15S)); PA(i-19:0/20:4(6E,8Z,11Z,14Z)+=O(5)); PA(i-19:0/20:4(6E,8Z,11Z,14Z)-OH(5S)); PA(i-19:0/20:4(6Z,8E,10E,14Z)-2OH(5S,12R)); PA(i-19:0/20:4(7E,9E,11Z,13E)-3OH(5S,6R,15S)); PA(i-19:0/20:4(8Z,11Z,14Z,17Z)-2OH(5S,6R)); PA(i-19:0/20:5(5Z,8Z,10E,14Z,17Z)-OH(12)); PA(i-19:0/20:5(5Z,8Z,11Z,14Z,16E)-OH(18)); PA(i-19:0/20:5(5Z,8Z,11Z,14Z,16E)-OH(18R)); PA(i-19:0/20:5(6E,8Z,11Z,14Z,17Z)-OH(5)); PA(i-19:0/20:5(7Z,9Z,11E,13E,17Z)-3OH(5,6,15)); PA(i-19:0/21:0); PA(i-19:0/22:0); PA(i-19:0/22:5(4Z,7Z,10Z,13Z,19Z)-O(16,17)); PA(i-19:0/22:6(4Z,7Z,10Z,12E,16Z,19Z)-OH(14)); PA(i-19:0/22:6(4Z,7Z,10Z,13E,15E,19Z)-OH(17)); PA(i-19:0/22:6(4Z,7Z,11E,13Z,15E,19Z)-2OH(10S,17)); PA(i-19:0/22:6(4Z,8Z,10Z,13Z,16Z,19Z)-OH(7)); PA(i-19:0/22:6(5Z,7Z,10Z,13Z,16Z,19Z)-OH(4)); PA(i-19:0/22:6(5Z,8E,10Z,13Z,15E,19Z)-2OH(7S, 17S)); PA(i-19:0/5-iso PGF2VI); PA(i-19:0/6 keto-PGF1alpha); PA(i-19:0/a-21:0); PA(i-19:0/a-25:0); PA(i-19:0/i-19:0); PA(i-19:0/i-20:0); PA(i-19:0/i-21:0); PA(i-19:0/i-22:0); PA(i-19:0/i-24:0); PA(i-19:0/LTE4); PA(i-19:0/PGD1); PA(i-19:0/PGD2); PA(i-19:0/PGE1); PA(i-19:0/PGE2); PA(i-19:0/PGF1alpha); PA(i-19:0/PGF2alpha); PA(i-19:0/PGJ2); PA(i-19:0/TXB2); PA(i-20:0/10:0); PA(i-20:0/12:0); PA(i-20:0/13:0); PA(i-20:0/14:0); PA(i-20:0/15:0); PA(i-20:0/16:0); PA(i-20:0/17:0); PA(i-20:0/18:0); PA(i-20:0/18:1(12Z)-2OH(9,10)); PA(i-20:0/18:1(12Z)-O(9S,10R)); PA(i-20:0/18:1(9Z)-O(12,13)); PA(i-20:0/18:2(10E,12Z)+=O(9)); PA(i-20:0/18:2(9Z,11E)+=O(13)); PA(i-20:0/18:3(10,12,15)-OH(9)); PA(i-20:0/18:3(9,11,15)-OH(13)); PA(i-20:0/19:0); PA(i-20:0/20:0); PA(i-20:0/20:3(5Z,11Z,14Z)-O(8,9)); PA(i-20:0/20:3(5Z,8Z,11Z)-O(14R,15S)); PA(i-20:0/20:3(5Z,8Z,14Z)-O(11S,12R)); PA(i-20:0/20:3(6,8,11)-OH(5)); PA(i-20:0/20:3(8Z,11Z,14Z)-2OH(5,6)); PA(i-20:0/20:3(8Z,11Z,14Z)-O(5,6)); PA(i-20:0/20:4(5E,8Z,12Z,14Z)-OH(11R)); PA(i-20:0/20:4(5Z,7E,11Z,14Z)-OH(9)); PA(i-20:0/20:4(5Z,8Z,10E,14Z)-OH(12S)); PA(i-20:0/20:4(5Z,8Z,11Z,13E)+=O(15)); PA(i-20:0/20:4(5Z,8Z,11Z,13E)-OH(15S)); PA(i-20:0/20:4(5Z,8Z,11Z,14Z)-OH(16R)); PA(i-20:0/20:4(5Z,8Z,11Z,14Z)-OH(17)); PA(i-20:0/20:4(5Z,8Z,11Z,14Z)-OH(18R)); PA(i-20:0/20:4(5Z,8Z,11Z,14Z)-OH(19S)); PA(i-20:0/20:4(5Z,8Z,11Z,14Z)-OH(20)); PA(i-20:0/20:4(6E,8Z,11Z,13E)-2OH(5S,15S)); PA(i-20:0/20:4(6E,8Z,11Z,14Z)+=O(5)); PA(i-20:0/20:4(6E,8Z,11Z,14Z)-OH(5S)); PA(i-20:0/20:4(6Z,8E,10E,14Z)-2OH(5S,12R)); PA(i-20:0/20:4(7E,9E,11Z,13E)-3OH(5S,6R,15S)); PA(i-20:0/20:4(8Z,11Z,14Z,17Z)-2OH(5S,6R)); PA(i-20:0/20:5(5Z,8Z,10E,14Z,17Z)-OH(12)); PA(i-20:0/20:5(5Z,8Z,11Z,14Z,16E)-OH(18)); PA(i-20:0/20:5(5Z,8Z,11Z,14Z,16E)-OH(18R)); PA(i-20:0/20:5(6E,8Z,11Z,14Z,17Z)-OH(5)); PA(i-20:0/20:5(7Z,9Z,11E,13E,17Z)-3OH(5,6,15)); PA(i-20:0/21:0); PA(i-20:0/22:0); PA(i-20:0/22:5(4Z,7Z,10Z,13Z,19Z)-O(16,17)); PA(i-20:0/22:6(4Z,7Z,10Z,12E,16Z,19Z)-OH(14)); PA(i-20:0/22:6(4Z,7Z,10Z,13E,15E,19Z)-OH(17)); PA(i-20:0/22:6(4Z,7Z,11E,13Z,15E,19Z)-2OH(10S,17)); PA(i-20:0/22:6(4Z,8Z,10Z,13Z,16Z,19Z)-OH(7)); PA(i-20:0/22:6(5Z,7Z,10Z,13Z,16Z,19Z)-OH(4)); PA(i-20:0/22:6(5Z,8E,10Z,13Z,15E,19Z)-2OH(7S, 17S)); PA(i-20:0/5-iso PGF2VI); PA(i-20:0/6 keto-PGF1alpha); PA(i-20:0/8:0); PA(i-20:0/a-13:0); PA(i-20:0/a-15:0); PA(i-20:0/a-17:0); PA(i-20:0/a-21:0); PA(i-20:0/a-25:0); PA(i-20:0/i-12:0); PA(i-20:0/i-13:0); PA(i-20:0/i-14:0); PA(i-20:0/i-15:0); PA(i-20:0/i-16:0); PA(i-20:0/i-17:0); PA(i-20:0/i-18:0); PA(i-20:0/i-19:0); PA(i-20:0/i-20:0); PA(i-20:0/i-21:0); PA(i-20:0/i-22:0); PA(i-20:0/i-24:0); PA(i-20:0/LTE4); PA(i-20:0/PGD1); PA(i-20:0/PGD2); PA(i-20:0/PGE1); PA(i-20:0/PGE2); PA(i-20:0/PGF1alpha); PA(i-20:0/PGF2alpha); PA(i-20:0/PGJ2); PA(i-20:0/TXB2); PA(i-21:0/10:0); PA(i-21:0/12:0); PA(i-21:0/13:0); PA(i-21:0/14:0); PA(i-21:0/15:0); PA(i-21:0/16:0); PA(i-21:0/17:0); PA(i-21:0/18:0); PA(i-21:0/18:1(12Z)-2OH(9,10)); PA(i-21:0/18:1(12Z)-O(9S,10R)); PA(i-21:0/18:1(9Z)-O(12,13)); PA(i-21:0/18:2(10E,12Z)+=O(9)); PA(i-21:0/18:2(9Z,11E)+=O(13)); PA(i-21:0/18:3(10,12,15)-OH(9)); PA(i-21:0/18:3(9,11,15)-OH(13)); PA(i-21:0/19:0); PA(i-21:0/20:0); PA(i-21:0/20:3(5Z,11Z,14Z)-O(8,9)); PA(i-21:0/20:3(5Z,8Z,11Z)-O(14R,15S)); PA(i-21:0/20:3(5Z,8Z,14Z)-O(11S,12R)); PA(i-21:0/20:3(6,8,11)-OH(5)); PA(i-21:0/20:3(8Z,11Z,14Z)-2OH(5,6)); PA(i-21:0/20:3(8Z,11Z,14Z)-O(5,6)); PA(i-21:0/20:4(5E,8Z,12Z,14Z)-OH(11R)); PA(i-21:0/20:4(5Z,7E,11Z,14Z)-OH(9)); PA(i-21:0/20:4(5Z,8Z,10E,14Z)-OH(12S)); PA(i-21:0/20:4(5Z,8Z,11Z,13E)+=O(15)); PA(i-21:0/20:4(5Z,8Z,11Z,13E)-OH(15S)); PA(i-21:0/20:4(5Z,8Z,11Z,14Z)-OH(16R)); PA(i-21:0/20:4(5Z,8Z,11Z,14Z)-OH(17)); PA(i-21:0/20:4(5Z,8Z,11Z,14Z)-OH(18R)); PA(i-21:0/20:4(5Z,8Z,11Z,14Z)-OH(19S)); PA(i-21:0/20:4(5Z,8Z,11Z,14Z)-OH(20)); PA(i-21:0/20:4(6E,8Z,11Z,13E)-2OH(5S,15S)); PA(i-21:0/20:4(6E,8Z,11Z,14Z)+=O(5)); PA(i-21:0/20:4(6E,8Z,11Z,14Z)-OH(5S)); PA(i-21:0/20:4(6Z,8E,10E,14Z)-2OH(5S,12R)); PA(i-21:0/20:4(7E,9E,11Z,13E)-3OH(5S,6R,15S)); PA(i-21:0/20:4(8Z,11Z,14Z,17Z)-2OH(5S,6R)); PA(i-21:0/20:5(5Z,8Z,10E,14Z,17Z)-OH(12)); PA(i-21:0/20:5(5Z,8Z,11Z,14Z,16E)-OH(18)); PA(i-21:0/20:5(5Z,8Z,11Z,14Z,16E)-OH(18R)); PA(i-21:0/20:5(6E,8Z,11Z,14Z,17Z)-OH(5)); PA(i-21:0/20:5(7Z,9Z,11E,13E,17Z)-3OH(5,6,15)); PA(i-21:0/21:0); PA(i-21:0/22:0); PA(i-21:0/22:5(4Z,7Z,10Z,13Z,19Z)-O(16,17)); PA(i-21:0/22:6(4Z,7Z,10Z,12E,16Z,19Z)-OH(14)); PA(i-21:0/22:6(4Z,7Z,10Z,13E,15E,19Z)-OH(17)); PA(i-21:0/22:6(4Z,7Z,11E,13Z,15E,19Z)-2OH(10S,17)); PA(i-21:0/22:6(4Z,8Z,10Z,13Z,16Z,19Z)-OH(7)); PA(i-21:0/22:6(5Z,7Z,10Z,13Z,16Z,19Z)-OH(4)); PA(i-21:0/22:6(5Z,8E,10Z,13Z,15E,19Z)-2OH(7S, 17S)); PA(i-21:0/5-iso PGF2VI); PA(i-21:0/6 keto-PGF1alpha)

Gene Ontology:
Function: diacylglycerol kinase activity; kinase activity; transferase activity, transferring phosphorus-containing groups; transferase activity; catalytic activity
Process: g-protein coupled receptor protein signaling pathway; activation of protein kinase c activity by g-protein coupled receptor protein signaling pathway; cell surface receptor linked signaling pathway; signaling pathway; signaling; intracellular signaling pathway

References:
PMID 15489334, PMID 11181995